A KEGG organism pathway
Organism: Salmonella enterica subsp. enterica serovar Typhimurium SL1344 (Prokaryotes > Bacteria > Enterobacteria > Salmonella)
Genes are placed on KEGG's reference pathway by orthology. The organism may not use every step.

## Reactions
* Phenylpyruvate <=> L-Phenylalanine. L-Phenylalanine + 2-Oxoglutarate <=> Phenylpyruvate + L-Glutamate (R00694, EC 2.6.1.1, 2.6.1.57, 2.6.1.9). Catalysed by aspartate aminotransferase: aspC (SL1344_0935); histidinol-phosphate aminotransferase: hisC (SL1344_2050); aromatic-amino-acid transaminase: tyrB (SL1344_4184).
* D-Phenylalanine => Phenylpyruvate. D-Phenylalanine + H2O + Quinone <=> Phenylpyruvate + Ammonia + Hydroquinone (R01374, EC 1.4.5.1). Catalysed by D-amino-acid dehydrogenase: dadA (SL1344_1731).
* Phenylacetaldehyde <=> Phenylacetic acid. Phenylacetaldehyde + NAD+ + H2O <=> Phenylacetic acid + NADH + H+ (R02536, EC 1.2.1.39). Catalysed by phenylacetaldehyde dehydrogenase: SL1344_3103.
* L-Phenylalanine => N-Acetyl-L-phenylalanine. Acetyl-CoA + L-Phenylalanine <=> CoA + N-Acetyl-L-phenylalanine (R00693, EC 2.3.1.53). Catalysed by L-phenylalanine/L-methionine N-acetyltransferase: yhhY (SL1344_3512).
* L-Phenylalanine => 2-Phenylacetamide. L-Phenylalanine + Oxygen <=> 2-Phenylacetamide + CO2 (R00698, EC 1.11.1.21). Catalysed by catalase-peroxidase: katG (SL1344_4056).

This pathway is Phenylalanine metabolism - Salmonella enterica subsp. enterica serovar Typhimurium SL1344.
KEGG pathway sey00360
Class: Metabolism > Amino acid metabolism
